One subsystem of filtered-Reactions.tbl (DriesClose/Validation-PaRMMoSaHN), a genome-scale metabolic model of an organism or community that the file does not name: 37 reactions and 7 genes.

- H+ + NADH + But-2-enoyl-[acyl-carrier protein] => NAD + Butyryl-ACP in the cytosol. Butyryl-[acyl-carrier protein]:malonyl-CoA C-acyltransferase(decarboxylating, oxoacyl- and enoyl-reducing) (EC 1.3.1.9), encoded by BCPNCO_18245 or BCPNCO_18250.
- H+ + Butyryl-ACP + Malonyl-acyl-carrierprotein- => CO2 + 3-Oxohexanoyl-[acp] + ACP in the cytosol. butyryl-[acyl-carrier protein]:malonyl-[acyl-carrier-protein] C-acyltransferase (decarboxylating) (EC 2.3.1.179, 2.3.1.41), encoded by BCPNCO_10345 or BCPNCO_18235 or BCPNCO_18245 or BCPNCO_18260 or BCPNCO_19560.
- H+ + NADH + (2E)-Tetradecenoyl-[acp] => NAD + Myristoyl-ACP in the cytosol. Tetradecanoyl-[acyl-carrier protein]:malonyl-CoA C-acyltransferase(decarboxylating, oxoacyl- and enoyl-reducing) (EC 1.3.1.9), encoded by BCPNCO_18245 or BCPNCO_18250.
- H+ + Myristoyl-ACP + Malonyl-acyl-carrierprotein- => CO2 + 3-oxohexadecanoyl-acp + ACP in the cytosol. Tetradecanoyl-[acyl-carrier protein]:malonyl-[acyl-carrier-protein] C-acyltransferase (decarboxylating) (EC 2.3.1.179, 2.3.1.41), encoded by BCPNCO_10345 or BCPNCO_18235 or BCPNCO_18245 or BCPNCO_18260 or BCPNCO_19560.
- H+ + NADH + (2E)-Dodecenoyl-[acp] => NAD + Dodecanoyl-ACP in the cytosol. Dodecanoyl-[acyl-carrier protein]:malonyl-CoA C-acyltransferase(decarboxylating, oxoacyl- and enoyl-reducing) (EC 1.3.1.9), encoded by BCPNCO_18245 or BCPNCO_18250.
- H+ + Dodecanoyl-ACP + Malonyl-acyl-carrierprotein- => CO2 + 3-oxotetradecanoyl-acp + ACP in the cytosol. dodecanoyl-[acyl-carrier-protein]:malonyl-[acyl-carrier-protein] C-acyltransferase (decarboxylating) (EC 2.3.1.179, 2.3.1.41), encoded by BCPNCO_10345 or BCPNCO_18235 or BCPNCO_18245 or BCPNCO_18260 or BCPNCO_19560.
- H+ + NADH + (2E)-Octenoyl-[acp] => NAD + Octanoyl-ACP in the cytosol. Octanoyl-[acyl-carrier protein]:malonyl-CoA C-acyltransferase(decarboxylating, oxoacyl- and enoyl-reducing) (EC 1.3.1.9), encoded by BCPNCO_18245 or BCPNCO_18250.
- H+ + Octanoyl-ACP + Malonyl-acyl-carrierprotein- => CO2 + 3-oxodecanoyl-acp + ACP in the cytosol. Octanoyl-[acyl-carrier protein]:malonyl-[acyl-carrier-protein] C-acyltransferase (decarboxylating) (EC 2.3.1.179, 2.3.1.41), encoded by BCPNCO_10345 or BCPNCO_18235 or BCPNCO_18245 or BCPNCO_18260 or BCPNCO_19560.
- H+ + NADH + (2E)-Hexenoyl-[acp] => NAD + Hexanoyl-ACP in the cytosol. Hexanoyl-[acyl-carrier protein]:malonyl-CoA C-acyltransferase(decarboxylating, oxoacyl- and enoyl-reducing) (EC 1.3.1.9), encoded by BCPNCO_18245 or BCPNCO_18250.
- H+ + Hexanoyl-ACP + Malonyl-acyl-carrierprotein- => CO2 + 3-oxooctanoyl-acp + ACP in the cytosol. hexanoyl-[acyl-carrier protein]:malonyl-[acyl-carrier-protein] C-acyltransferase (decarboxylating) (EC 2.3.1.179, 2.3.1.41), encoded by BCPNCO_10345 or BCPNCO_18235 or BCPNCO_18245 or BCPNCO_18260 or BCPNCO_19560.
- H+ + NADH + (2E)-Decenoyl-[acp] => NAD + Decanoyl-ACP in the cytosol. Decanoyl-[acyl-carrier protein]:malonyl-CoA C-acyltransferase(decarboxylating, oxoacyl- and enoyl-reducing) (EC 1.3.1.9), encoded by BCPNCO_18245 or BCPNCO_18250.
- H+ + Decanoyl-ACP + Malonyl-acyl-carrierprotein- => CO2 + 3-oxododecanoyl-acp + ACP in the cytosol. Decanoyl-[acyl-carrier protein]:malonyl-[acyl-carrier-protein] C-acyltransferase (decarboxylating) (EC 2.3.1.179, 2.3.1.41), encoded by BCPNCO_10345 or BCPNCO_18235 or BCPNCO_18245 or BCPNCO_18260 or BCPNCO_19560.
- H+ + NADH + (2E)-Hexadecenoyl-[acp] => NAD + hexadecanoyl-acp in the cytosol. Hexadecanoyl-[acyl-carrier protein]:malonyl-CoA C-acyltransferase(decarboxylating, oxoacyl- and enoyl-reducing) (EC 1.3.1.9), encoded by BCPNCO_18245 or BCPNCO_18250.
- H+ + NADH + trans-2,3-Dehydroacyl-[acyl-carrier protein] => NAD + Acyl-[acyl-carrier protein] in the cytosol. acyl-[acyl-carrier-protein]:NAD+ oxidoreductase (EC 1.3.1.9), encoded by BCPNCO_18250.
- H+ + NADH + (2E)-Octadecenoyl-[acp] => NAD + Stearoyl-[acyl-carrier protein] in the cytosol. rxn07579 (EC 1.3.1.9), encoded by BCPNCO_18250.
- H+ + Malonyl-acyl-carrierprotein- + cis-dec-3-enoyl-[acyl-carrier protein] => CO2 + ACP + 3-oxo-cis-dodec-5-enoyl-[acyl-carrier protein] in the cytosol. 3-oxoacyl-[acyl-carrier-protein] synthase (n-C12:1) (EC 2.3.1.179, 2.3.1.41), encoded by BCPNCO_10345 or BCPNCO_18235 or BCPNCO_19560.
- H+ + NADH + trans-3-cis-5-dodecenoyl-[acyl-carrier protein] <=> NAD + cis-dodec-5-enoyl-[acyl-carrier protein] in the cytosol. enoyl-[acyl-carrier-protein] reductase (NADH) (n-C12:1) (EC 1.3.1.9), encoded by BCPNCO_18250.
- H+ + Malonyl-acyl-carrierprotein- + cis-dodec-5-enoyl-[acyl-carrier protein] => CO2 + ACP + 3-oxo-cis-myristol-7-eoyl-[acyl-carrier protein] in the cytosol. 3-oxoacyl-[acyl-carrier-protein] synthase (n-C14:1) (EC 2.3.1.179, 2.3.1.41), encoded by BCPNCO_10345 or BCPNCO_18235 or BCPNCO_19560.
- H+ + NADH + trans-3-cis-7-myristoleoyl-[acyl-carrier protein] <=> NAD + Tetradecenoyl-ACP in the cytosol. enoyl-[acyl-carrier-protein] reductase (NADH) (n-C14:1) (EC 1.3.1.9), encoded by BCPNCO_18250.
- H+ + Malonyl-acyl-carrierprotein- + Tetradecenoyl-ACP => CO2 + ACP + 3-oxo-cis-palm-9-eoyl-[acyl-carrier protein] in the cytosol. 3-oxoacyl-[acyl-carrier-protein] synthase (n-C16:1) (EC 2.3.1.179, 2.3.1.41), encoded by BCPNCO_10345 or BCPNCO_18235 or BCPNCO_19560.
- H+ + NADH + (2E)-Hexadecenoyl-[acp] => NAD + Palmitoyl-ACP in the cytosol. trans hexadecenoyl-[acp] reductase (EC 1.3.1.9), encoded by BCPNCO_18250.
- H+ + Malonyl-acyl-carrierprotein- + Palmitoyl-ACP => CO2 + ACP + 3-Oxooctadecanoyl-[acyl-carrier protein] in the cytosol. 3-oxoacyl-[acyl-carrier-protein] synthase (n-C18:0) (EC 2.3.1.179, 2.3.1.41), encoded by BCPNCO_10345 or BCPNCO_18235 or BCPNCO_19560.
- H+ + NADH + trans-3-cis-9-palmitoleoyl-[acyl-carrier protein] <=> NAD + Hexadecenoyl-ACP in the cytosol. enoyl-[acyl-carrier-protein] reductase (NADH) (n-C16:1) (EC 1.3.1.9), encoded by BCPNCO_18250.
- H+ + Malonyl-acyl-carrierprotein- + Hexadecenoyl-ACP => CO2 + ACP + 3-oxo-cis-vacc-11-enoyl-[acyl-carrier protein] in the cytosol. 3-oxoacyl-[acyl-carrier-protein] synthase (n-C18:1) (EC 2.3.1.179, 2.3.1.41), encoded by BCPNCO_10345 or BCPNCO_18235 or BCPNCO_19560.
- H+ + NADH + trans-3-cis-11-vacceoyl-[acyl-carrier protein] <=> NAD + Octadecenoyl-ACP in the cytosol. enoyl-[acyl-carrier-protein] reductase (NADH) (n-C18:1) (EC 1.3.1.9), encoded by BCPNCO_18250.
- H+ + O2 + strcoa => H2O2 + (2E)-Octadecenoyl-CoA in the cytosol. acyl-CoA oxidase (octadecanoyl-CoA), peroxisomal (EC 1.3.3.6), encoded by BCPNCO_18270.
- O2 + Palmitoyl-CoA => H2O2 + (2E)-Hexadecenoyl-CoA in the cytosol. acyl-CoA oxidase (hexadecanoyl-CoA), peroxisomal (EC 1.3.3.6), encoded by BCPNCO_18270.
- O2 + Myristoyl-CoA => H2O2 + (2E)-Tetradecenoyl-CoA in the cytosol. acyl-CoA oxidase (EC 1.3.3.6), encoded by BCPNCO_18270.
- O2 + Lauroyl-CoA => H2O2 + (2E)-Dodecenoyl-CoA in the cytosol. acyl-CoA oxidase (dodecanoyl-CoA), peroxisomal (EC 1.3.3.6), encoded by BCPNCO_18270.
- O2 + Decanoyl-CoA => H2O2 + (2E)-Decenoyl-CoA in the cytosol. acyl-CoA oxidase (decanoyl-CoA), peroxisomal (EC 1.3.3.6), encoded by BCPNCO_18270.
- 12 H+ + 8 NADPH + 4 Malonyl-acyl-carrierprotein- + Iso-C6:0 ACP => 4 H2O + 4 CO2 + 8 NADP + 4 ACP + Iso-C14:0 ACP in the cytosol. b-ketoacyl synthetase (Iso-C14:0) (EC 2.3.1.179, 2.3.1.41), encoded by BCPNCO_10345 or BCPNCO_18235 or BCPNCO_19560.
- 12 H+ + 8 NADPH + 4 Malonyl-acyl-carrierprotein- + Iso-C7:0 ACP => 4 H2O + 4 CO2 + 8 NADP + 4 ACP + iso-C15:0 ACP in the cytosol. b-ketoacyl synthetase (Iso-C15:0) (EC 2.3.1.179, 2.3.1.41), encoded by BCPNCO_10345 or BCPNCO_18235 or BCPNCO_19560.
- 15 H+ + 10 NADPH + 5 Malonyl-acyl-carrierprotein- + Fatty Acid (n-C5:0 ACP) => 5 H2O + 5 CO2 + 10 NADP + 5 ACP + pentadecanoyl-ACP (n-C15:0ACP) in the cytosol. b-ketoacyl synthetase (C15:0) (EC 2.3.1.179, 2.3.1.41), encoded by BCPNCO_10345 or BCPNCO_18235 or BCPNCO_19560.
- 15 H+ + 10 NADPH + 5 Malonyl-acyl-carrierprotein- + Iso-C6:0 ACP => 5 H2O + 5 CO2 + 10 NADP + 5 ACP + Iso-C16:0 ACP in the cytosol. b-ketoacyl synthetase (Iso-C16:0) (EC 2.3.1.179, 2.3.1.41), encoded by BCPNCO_10345 or BCPNCO_18235 or BCPNCO_19560.
- 18 H+ + 12 NADPH + 6 Malonyl-acyl-carrierprotein- + Fatty Acid (n-C5:0 ACP) => 6 H2O + 6 CO2 + 12 NADP + 6 ACP + heptadecanoyl-ACP (n-C17:0ACP) in the cytosol. b-ketoacyl synthetase (C17:0) (EC 2.3.1.179, 2.3.1.41), encoded by BCPNCO_10345 or BCPNCO_18235 or BCPNCO_19560.
- H+ + Malonyl-acyl-carrierprotein- => CO2 + Acetyl-ACP in the cytosol. MALONYL-ACPDECARBOX-RXN (EC 2.3.1.179, 2.3.1.41), encoded by BCPNCO_10345 or BCPNCO_18235 or BCPNCO_19560.
- H+ + Malonyl-acyl-carrierprotein- + Acetyl-ACP => CO2 + Acetoacetyl-ACP + ACP in the cytosol. Acyl-[acyl-carrier-protein]:malonyl-[acyl-carrier-protein] C-acyltransferase (decarboxylating) (EC 2.3.1.179, 2.3.1.41), encoded by BCPNCO_10345 or BCPNCO_18235 or BCPNCO_18245 or BCPNCO_18260 or BCPNCO_19560.

Genes: BCPNCO_18245, BCPNCO_18250, BCPNCO_10345, BCPNCO_18235, BCPNCO_18260, BCPNCO_19560, BCPNCO_18270

Subsystem: (5Z)-dodecenoate biosynthesis II